Glycolysis / Gluconeogenesis in Lactiplantibacillus plantarum WCFS1
Subsystem of Generated from BioCyc Pathway/Genome Database (SystemsBioinformatics/pub-data), a genome-scale metabolic model of Lactiplantibacillus plantarum WCFS1. It holds 3 reactions and 10 genes.
The model file names no subsystems; reactions are grouped by the subsystem or pathway that their identifiers have in BiGG, VMH, KEGG or MetaCyc, so a group may be only a fragment of its pathway.

reaction | equation | compartment | EC | gene rule | PMID
Arbutin 6-phosphate glucohydrolase | arbutin-6-phosphate + H2O → hydroquinone + beta-D-glucose 6-phosphate | CCO-CYTOSOL | 3.2.1.86 | (lp_3512) or (lp_3525) or (lp_3526) or (lp_0440) or (lp_0906) or (lp_1401) or (lp_2777) or (lp_2778) or (lp_3011) or (lp_3132) | -
alpha-D-Glucose 6-phosphate ketol-isomerase | alpha-D-glucose 6-phosphate ⇌ beta-D-glucose 6-phosphate | CCO-CYTOSOL | 5.1.3.15 | - | -
Salicin 6-phosphate glucohydrolase | salicin 6-phosphate + H2O → salicyl alcohol + beta-D-glucose 6-phosphate | CCO-CYTOSOL | 3.2.1.86 | (lp_3512) or (lp_3525) or (lp_3526) or (lp_0440) or (lp_0906) or (lp_1401) or (lp_2777) or (lp_2778) or (lp_3011) or (lp_3132) | -